One subsystem of MM130.1 (migp11/consistency-analysis), a genome-scale metabolic model of an organism or community that the file does not name: 7 reactions and 1 gene.

- PPi + H2O => 2 Phosphate + 2 H+ in the cytosol. Pyrophosphate phosphohydrolase (EC 3.6.1.1), encoded by GENE.
- NADPH + NAD <=> NADH + NADP in the cytosol. NADPH:NAD+ oxidoreductase (B-specific) (EC 1.6.1.1), encoded by GENE.
- Glycerone-phosphate + H2O => Phosphate + Glycerone + H+ in the cytosol. Glycerone phosphate phosphohydrolase (alkaline optimum) (EC 3.1.3.1), encoded by GENE.
- Guanosine 5'-triphosphate,3'-diphosphate + H2O => Phosphate + Guanosine 3',5'-bis(diphosphate) + H+ in the cytosol. Guanosine 3'-diphosphate 5'-triphosphate 5'-phosphohydrolase (EC 3.6.1.11), encoded by GENE.
- H+ [cytosol] + Phosphate [cytosol] => H+ [extracellular] + Phosphate [extracellular]. PIt6 (EC 2.A.20.-.-), encoded by GENE.
- Phosphate [extracellular] + 3 Na+ [extracellular] <=> 3 Na+ [cytosol] + Phosphate [cytosol]. PIt8 (EC 2.A.58.-.-), encoded by GENE.
- PPi [cytosol] + H+ [cytosol] <=> H+ [extracellular] + PPi [extracellular]. phosphate ABC transporter permease protein, encoded by GENE.

Subsystem: Phosphate metabolism